One subsystem of Path2Models BMID000000140305, a genome-scale metabolic model of Prochlorococcus marinus (strain MIT 9312): 7 reactions and 6 genes.
The model assigns no subsystems; reactions are grouped by the KEGG pathway of their KEGG reaction, so a group may be only a fragment of its pathway. Arrows are two-way because the pipeline did not curate directions.

- H(+) + CMP + 3-(3-sn-phosphatidyl)-sn-glycerol 1-phosphate ⇌ a CDP-diacylglycerol + sn-glycerol 3-phosphate(2-) in the intracellular. CDP-diacylglycerol:sn-glycerol-3-phosphate 3-phosphatidyltransferase (EC 2.7.8.5), encoded by PMT9312_0806. KEGG R01801.
- H(+) + diphosphate(3-) + a CDP-diacylglycerol ⇌ H(+) + a 1,2-diacylglycerol-3-phosphate + CTP(3-) in the intracellular. CTP:phosphatidate cytidyltransferase (EC 2.7.7.41), encoded by PMT9312_1096. KEGG R01799.
- a 1,2-diacylglycerol-3-phosphate + CoA ⇌ 1-acyl-sn-glycerol 3-phosphate + acyl-CoA in the intracellular. acyl-CoA:1-acyl-sn-glycerol-3-phosphate 2-O-acyltransferase (EC 2.3.1.51), encoded by PMT9312_0140. KEGG R02241.
- CoA + 1-acyl-sn-glycerol 3-phosphate ⇌ acyl-CoA + sn-glycerol 3-phosphate(2-) in the intracellular. acyl-CoA:sn-glycerol-3-phosphate 1-O-acyltransferase (EC 2.3.1.15), encoded by PMT9312_0137 or PMT9312_1425. KEGG R00851.
- H(+) + a 1,2-diacylglycerol-3-phosphate + ADP ⇌ ATP + 1,2-diacyl-sn-glycerol in the intracellular. ATP:1,2-diacylglycerol 3-phosphotransferase (EC 2.7.1.107), encoded by PMT9312_0185. KEGG R02240.
- 1,2-diacyl-sn-glycerol + phosphate ⇌ a 1,2-diacylglycerol-3-phosphate + H2O in the intracellular. 1,2-diacyl-sn-glycerol 3-phosphate phosphohydrolase (EC 3.1.3.4, 3.1.3.81), encoded by PMT9312_0185. KEGG R02239.
- H(+) + a 1,2-diacylglycerol-3-phosphate + CDP ⇌ 1,2-diacyl-sn-glycerol + CTP(3-) in the intracellular. CTP:1,2-diacyl-sn-glycerol 3-phosphotransferase (EC 2.7.1.174), encoded by PMT9312_0185. KEGG R09944.

Subsystem: Glycerophospholipid metabolism